# Phosphatidylcholine Biosynthesis PC(24:1(15Z)/18:0) (SMP0166804, PW168473)

Organism: Rattus norvegicus
Category: Metabolite Pathway / Metabolic
Propagated by homology from PW015903

## Description
Phosphatidylcholines (PC) are a class of phospholipids that incorporate a phosphocholine headgroup into a diacylglycerol backbone. They are the most abundant phospholipid in eukaryotic cell membranes and has both structural and signalling roles. In eukaryotes, there exist two phosphatidylcholine biosynthesis pathways: the Kennedy pathway and the methylation pathway. The Kennedy pathway begins with the direct phosphorylation of free choline into phosphocholine followed by conversion into CDP-choline and subsequently phosphatidylcholine. It is the major synthesis route in animals. The methylation pathway involves the 3 successive methylations of phosphatidylethanolamine to form phosphatidylcholine. The first reaction of the Kennedy pathway involves the cytosol-localized enzyme choline/ethanolamine kinase catalyzing the conversion of choline into phosphocholine. Second, choline-phosphate cytidylyltransferase, localized to the endoplasmic reticulum membrane, catalyzes the conversion of phosphocholine to CDP-choline. Last, choline/ethanolaminephosphotransferase catalyzes phosphatidylcholine biosynthesis from CDP-choline. It requires either magnesium or manganese ions as cofactors. A parallel Kennedy pathway forms phosphatidylethanolamine from ethanolamine - the only difference being a different enzyme, ethanolamine-phosphate cytidylyltransferase, catalyzing the second step. Phosphatidylethanolamine is also synthesized from phosphatidylserine in the mitochondrial membrane by phosphatidylserine decarboxylase. Phosphatidylethanolamine funnels into the methylation pathway in which phosphatidylethanolamine N-methyltransferase (PEMT) then catalyzes three sequential N-methylation steps to convert phosphatidylethanolamine to phosphatidylcholine. PEMT uses S-adenosyl-L-methionine as a methyl donor.

## Reactions among these elements
1. Ethanolamine + Adenosine triphosphate => O-Phosphoethanolamine + Adenosine diphosphate + Hydrogen Ion; catalysed by Choline/ethanolamine kinase (Chka)
2. Cytidine triphosphate + O-Phosphoethanolamine => Pyrophosphate + CDP-ethanolamine; catalysed by Ethanolamine-phosphate cytidylyltransferase (Pcyt2)
3. CDP-ethanolamine + DG(24:1(15Z)/18:0/0:0) => Cytidine monophosphate + PE(24:1(15Z)/18:0); catalysed by Choline/ethanolaminephosphotransferase
4. S-Adenosylmethionine + PE(24:1(15Z)/18:0) => S-Adenosylhomocysteine + PE-NMe(24:1(15Z)/18:0); catalysed by Phosphatidylethanolamine N-methyltransferase
5. PE-NMe(24:1(15Z)/18:0) + S-Adenosylmethionine => PE-NMe2(24:1(15Z)/18:0) + S-Adenosylhomocysteine; catalysed by Phosphatidylethanolamine N-methyltransferase
6. S-Adenosylmethionine + PE-NMe2(24:1(15Z)/18:0) => S-Adenosylhomocysteine + PC(24:1(15Z)/18:0); catalysed by Phosphatidylethanolamine N-methyltransferase
7. Choline + Adenosine triphosphate => Phosphorylcholine + Adenosine diphosphate; catalysed by Choline/ethanolamine kinase (Chka)
8. Phosphorylcholine + Cytidine triphosphate + Hydrogen Ion => CDP-Choline + Pyrophosphate; catalysed by Choline-phosphate cytidylyltransferase (Pcyt1a)
9. CDP-Choline + DG(24:1(15Z)/18:0/0:0) => Cytidine monophosphate + Hydrogen Ion + PC(24:1(15Z)/18:0); catalysed by Choline/ethanolaminephosphotransferase
10. Phosphorylcholine => CDP-Choline; catalysed by Choline-phosphate cytidylyltransferase A (Pcyt2)
11. PS(24:1(15Z)/18:0) => PE(24:1(15Z)/18:0) + Carbon dioxide; catalysed by Phosphatidylserine decarboxylase

## Proteins
Ethanolamine-phosphate cytidylyltransferase (Pcyt2, Q6AZ30); Ethanolamine-phosphate cytidylyltransferase (Pcyt2, O88637); Phosphatidylethanolamine N-methyltransferase (Pemt, Q08388); Phosphatidylethanolamine N-methyltransferase (Pemt, Q5BK89); Choline-phosphate cytidylyltransferase; Choline/ethanolamine kinase; Choline/EthanolaminePhosphoTransferase

## Genes in the diagram
Pcyt1b, Etnk2, Selenoi, Pisd

## Metabolites
Adenosine diphosphate; Adenosine triphosphate; Carbon dioxide; CDP-Choline; CDP-ethanolamine; Choline; Cytidine monophosphate; Cytidine triphosphate; DG(24:1(15Z)/18:0/0:0); Ethanolamine; Hydrogen Ion; O-Phosphoethanolamine; PC(24:1(15Z)/18:0); PE(24:1(15Z)/18:0); PE-NMe(24:1(15Z)/18:0); PE-NMe2(24:1(15Z)/18:0); Phosphorylcholine; PS(24:1(15Z)/18:0); Pyrophosphate; S-Adenosylhomocysteine; S-Adenosylmethionine

## References
PMID 10493918, PMID 15489334, PMID 22673903, PMID 15057822, PMID 15632090